One subsystem of AGORA2 Escherichia coli 2862600, a genome-scale metabolic model of Escherichia coli 2862600, version 2.01: 3 reactions and 1 gene.

1. 3-fluorocyclohexadiene-cis,cis-1,2-diol-1-carboxylate:NAD+oxidoreductase (decarboxylating)
   3-Fluorocyclohexadiene-cis,cis-1,2-diol-1-carboxylate + NAD+ => 3-Fluorocatechol + CO2 + NADH  (cytosol)
   Genes: WP_000347664.1

2. 4-fluorocyclohexadiene-cis,cis-1,2-diol-1-carboxylate:NAD+oxidoreductase (decarboxylating)
   4-Fluorocyclohexadiene-cis,cis-1,2-diol-1-carboxylate + NAD+ <=> 4-Fluorocatechol + CO2 + NADH  (cytosol)
   Genes: WP_000347664.1

3. 5-Fluorocyclohexadiene-cis,cis-1,2-diol-1-carboxylate:NAD+oxidoreductase (decarboxylating)
   5-Fluorocyclohexadiene-cis,cis-1,2-diol-1-carboxylate + NAD+ <=> 4-Fluorocatechol + CO2 + NADH  (cytosol)
   Genes: WP_000347664.1

Subsystem: Fluorobenzoate degradation